Pseudomonas_fluorescens_SBW25_SEED_model (auz107/DS_Lab): Ubiquinone and other terpenoid-quinone biosynthesis
Organism: Pseudomonas fluorescens
8 reactions and 10 genes.
The model file names no subsystems; reactions are grouped by the subsystem or pathway that their identifiers have in BiGG, VMH, KEGG or MetaCyc, so a group may be only a fragment of its pathway.

1. rxn04674 (rxn04674_c0), EC 2.1.1.-
   S-Adenosyl-L-methionine + Demethylphylloquinone => H+ + S-Adenosyl-homocysteine + Vitamin K1  (cytosol_0)
   Genes: kb|g.392.peg.5836

2. L-Tyrosine:2-oxoglutarate aminotransferase (rxn00527_c0), EC 2.6.1.5
   2-Oxoglutarate + L-Tyrosine <=> p-hydroxyphenylpyruvate + L-Glutamate  (cytosol_0)
   Genes: kb|g.392.peg.772 and kb|g.392.peg.628

3. rxn03397_c0, EC 2.1.1.-
   S-Adenosyl-L-methionine + 2-Octaprenyl-6-methoxy-1,4-benzoquinone => H+ + 2-Octaprenyl-3-methyl-6-methoxy-1,4-benzoquinone + S-Adenosyl-homocysteine  (cytosol_0)
   Genes: kb|g.392.peg.5836

4. 2-Octaprenyl-3-methyl-6-methoxy-1,4-benzoquinone ,NADPH2:oxygen (rxn04139_c0), EC 1.14.13.-
   2-Octaprenyl-3-methyl-6-methoxy-1,4-benzoquinone + O2 + NADPH => NADP + H2O + 2-Octaprenyl-3-methyl-5-hydroxy-6-methoxy-1,4-benzoquinone  (cytosol_0)
   Genes: kb|g.392.peg.5545 or kb|g.392.peg.5087

5. chorismate pyruvate-lyase (4-hydroxybenzoate-forming) (rxn00966_c0), EC 4.1.3.40
   Chorismate => 4-Hydroxybenzoate + Pyruvate  (cytosol_0)
   Genes: kb|g.392.peg.5939

6. Hydroxybenzoate octaprenyltransferase (rxn03893_c0), EC 2.5.1.-
   4-Hydroxybenzoate + Farnesylfarnesylgeraniol => 3-Octaprenyl-4-hydroxybenzoate + PPi  (cytosol_0)
   Genes: kb|g.392.peg.5109

7. Octaprenyl-hydroxybenzoate decarboxylase (rxn03393_c0), EC 4.1.1.-
   3-Octaprenyl-4-hydroxybenzoate + H+ => CO2 + 2-Octaprenylphenol  (cytosol_0)
   Genes: kb|g.392.peg.5761 or kb|g.392.peg.5280

8. rxn03394 (rxn03394_c0), EC 1.14.13.-
   H+ + O2 + 2-Octaprenylphenol + NADPH => NADP + H2O + 2-Octaprenyl-6-hydroxyphenol  (cytosol_0)
   Genes: kb|g.392.peg.5767

Genes: kb|g.392.peg.5545, kb|g.392.peg.5087, kb|g.392.peg.5836, kb|g.392.peg.772, kb|g.392.peg.628, kb|g.392.peg.5939, kb|g.392.peg.5761, kb|g.392.peg.5280, kb|g.392.peg.5767, kb|g.392.peg.5109